One subsystem of AGORA2 Streptococcus pneumoniae GA17371, a genome-scale metabolic model of Streptococcus pneumoniae GA17371, version 2.01: 7 reactions and 6 genes.

1. 5aizc decarboxylase, EC 4.1.1.21
   5-amino-1-(5-phospho-D-ribosyl)imidazole-4-carboxylate + proton → 5-amino-1-(5-phospho-D-ribosyl)imidazole + Carbon dioxide  (cytosol)
   Genes: (SPAR45_RS04065 and SPAR45_RS04060) or SPAR45_RS04065 or SPAR45_RS04060
   MetaNetX MNXR81638

2. Purine-Nucleoside Phosphorylase (Deoxyadenosine), EC 2.4.2.1
   2-deoxyadenosine + hydrogenphosphate ⇌ 2-Deoxy-D-ribose 1-phosphate + Adenine  (cytosol)
   Genes: SPAR45_RS07555 or SPAR45_RS07535
   Rhea 27745; KEGG R02557; MetaNetX MNXR103344

3. Purine-Nucleoside Phosphorylase (Deoxyguanosine), EC 2.4.2.1, 2.4.2.4
   Deoxyguanosine + hydrogenphosphate ⇌ 2-Deoxy-D-ribose 1-phosphate + Guanine  (cytosol)
   Genes: SPAR45_RS07535 or SPAR45_RS07555
   Rhea 27741; KEGG R01969; MetaNetX MNXR103346

4. Purine-Nucleoside Phosphorylase (Deoxyinosine), EC 2.4.2.1, 2.4.2.4
   Deoxyinosine + hydrogenphosphate ⇌ 2-Deoxy-D-ribose 1-phosphate + Hypoxanthine  (cytosol)
   Genes: SPAR45_RS07535 or SPAR45_RS07555
   Rhea 27753; KEGG R02748; MetaNetX MNXR103348

5. Purine-Nucleoside Phosphorylase (Inosine), EC 2.4.2.1, 2.4.2.15
   Inosine + hydrogenphosphate ⇌ Hypoxanthine + alpha-D-Ribose 1-phosphate  (cytosol)
   Genes: SPAR45_RS07555 or SPAR45_RS07535
   Rhea 27649; KEGG R01863; MetaNetX MNXR103347

6. Purine-Nucleoside Phosphorylase (Guanosine), EC 2.4.2.1, 2.4.2.15
   Guanosine + hydrogenphosphate ⇌ Guanine + alpha-D-Ribose 1-phosphate  (cytosol)
   Genes: SPAR45_RS07535 or SPAR45_RS07555
   Rhea 13236; KEGG R02147; MetaNetX MNXR103345

7. xanthine phosphoribosyltransferase, EC 2.4.2.22, 2.4.2.8
   5-Phospho-alpha-D-ribose 1-diphosphate + Xanthine → Diphosphate + Xanthosine 5-phosphate  (cytosol)
   Genes: SPAR45_RS14325 or SPAR45_RS12015
   KEGG R02142; MetaNetX MNXR105243

Genes: SPAR45_RS04065, SPAR45_RS04060, SPAR45_RS07555, SPAR45_RS07535, SPAR45_RS14325, SPAR45_RS12015

Subsystem: Purine catabolism